Transport in an organism or community that the file does not name
Subsystem of 2014_07_24_model (marichards/methanococcus), a genome-scale metabolic model of an organism or community that the file does not name. It holds 46 reactions and 70 genes.
The model file names no subsystems; reactions are grouped by the subsystem or pathway that their identifiers have in BiGG, VMH, KEGG or MetaCyc, so a group may be only a fragment of its pathway.

reaction | equation | compartment | EC | gene rule | PMID
Orthophosphate-ABC transport | H2O [cytosol] + ATP [cytosol] + Phosphate [extracellular space] => H [cytosol] + 2 Phosphate [cytosol] + ADP [cytosol] | several | 3.6.3.27, 3.A.1.7.-, 7.3.2.1 | mmp1098 and (mmp0345 or mmp1095) and mmp1097 and mmp1096 | -
potassium transport out via proton antiport | H [extracellular space] + K [cytosol] <=> H [cytosol] + K [extracellular space] | several | 2.A.37.-.- | mmp1430 or mmp1599 | -
Nitrate-ABC transport | H2O [cytosol] + ATP [cytosol] + Nitrate [extracellular space] => H [cytosol] + Phosphate [cytosol] + ADP [cytosol] + Nitrate [cytosol] | several | 3.6.3.26, 7.3.2.e | mmp1260 | -
Na+:proline symport | Na [extracellular space] + L-Proline [extracellular space] <=> Na [cytosol] + L-Proline [cytosol] | several | - | (mmp1700 or mmp0220) or mmp0221 | -
PIt8 | Phosphate [extracellular space] + 3 Na [extracellular space] <=> Phosphate [cytosol] + 3 Na [cytosol] | several | 2.A.58.-.- | mmp0666 | -
Proton sodium antiport | H [cytosol] + Na [extracellular space] <=> H [extracellular space] + Na [cytosol] | several | - | mmp0864 or ((mmp0679 or mmp0587 or mmp0707)) or (mmp0679 or mmp0587 or mmp0707) | -
L-Proline-ABC transport | H2O [cytosol] + ATP [cytosol] + L-Proline [extracellular space] => H [cytosol] + Phosphate [cytosol] + ADP [cytosol] + L-Proline [cytosol] | several | 3.6.3.22 | mmp0868 or mmp0866 | -
Taurine-ABC transport | H2O [cytosol] + ATP [cytosol] + Taurine [extracellular space] => H [cytosol] + Phosphate [cytosol] + ADP [cytosol] + Taurine [cytosol] | several | 3.6.3.36, 3.A.1.17.- | mmp1260 | -
L-Glutamine-ABC transport | H2O [cytosol] + ATP [cytosol] + L-Glutamine [extracellular space] => H [cytosol] + Phosphate [cytosol] + ADP [cytosol] + L-Glutamine [cytosol] | several | 3.6.3.21, 7.4.2.1 | mmp1224 | -
Betaine-ABC transport | H2O [cytosol] + ATP [cytosol] + BET [extracellular space] => H [cytosol] + Phosphate [cytosol] + ADP [cytosol] + BET [cytosol] | several | 3.A.1.12.- | mmp0868 or mmp0866 | -
Hypoxanthine ion-coupled transport | H [extracellular space] + HYXN [extracellular space] <=> H [cytosol] + HYXN [cytosol] | several | - | mmp0689 | -
iron (II) transport via ABC system | H2O [cytosol] + ATP [cytosol] + Fe2 [extracellular space] => H [cytosol] + Phosphate [cytosol] + ADP [cytosol] + Fe2 [cytosol] | several | - | mmp0630 | -
chlorideion transport out via diffusion | Cl- [extracellular space] <=> Cl- [cytosol] | several | - | - | -
formate transport in via proton symport | H [extracellular space] + Formate [extracellular space] <=> H [cytosol] + Formate [cytosol] | several | - | mmp1301 | -
cytosine transport in via proton symport | H [extracellular space] + Cytosine [extracellular space] <=> H [cytosol] + Cytosine [cytosol] | several | - | mmp0789 | -
sulfate transport in via proton symport | H [extracellular space] + Sulfate [extracellular space] <=> H [cytosol] + Sulfate [cytosol] | several | 2.A.53.-.- | mmp0529 or mmp0663 | -
Uracil ion-coupled transport | H [extracellular space] + Uracil [extracellular space] <=> H [cytosol] + Uracil [cytosol] | several | 2.A.40.-.- | mmp0681 | -
cobalt transport in/out via permease (no H+) | Co2 [cytosol] <=> Co2 [extracellular space] | several | - | mmp0711 or mmp1108 | -
Thiamin-ABC transport | H2O [cytosol] + ATP [cytosol] + Thiamin [extracellular space] => H [cytosol] + Phosphate [cytosol] + ADP [cytosol] + Thiamin [cytosol] | several | 7.6.2.p | mmp0110 or mmp1518 | -
Urea transport via facilitate diffusion | Urea [extracellular space] <=> Urea [cytosol] | several | - | - | -
Fe3+-ABC transport | H2O [cytosol] + ATP [cytosol] + fe3 [extracellular space] => H [cytosol] + Phosphate [cytosol] + ADP [cytosol] + fe3 [cytosol] | several | 3.6.3.30, 7.2.2.e | - | -
H2Ot5 | H2O [cytosol] => H2O [extracellular space] | several | - | - | -
CO2 transport via diffusion | CO2 [extracellular space] <=> CO2 [cytosol] | several | - | - | -
O2 transport via diffusion | O2 [extracellular space] <=> O2 [cytosol] | several | - | - | -
zinc transport out via ABC system | H [cytosol] + Phosphate [cytosol] + ADP [cytosol] + Zn2 [extracellular space] => H2O [cytosol] + ATP [cytosol] + Zn2 [cytosol] | several | 3.6.3.5, 7.2.2.j | - | -
Fatty acid permease | ddca [extracellular space] => ddca [cytosol] | several | - | - | -
NMN permease | Nicotinamide_ribonucleotide [extracellular space] => Nicotinamide_ribonucleotide [cytosol] | several | - | - | -
FOLt | H [extracellular space] + Folate [extracellular space] => H [cytosol] + Folate [cytosol] | several | - | - | -
Copper transport via ABC system | H2O [cytosol] + ATP [cytosol] + Cu2 [extracellular space] => H [cytosol] + Phosphate [cytosol] + ADP [cytosol] + Cu2 [cytosol] | several | - | mmp1165 | -
spermine irreversible uniport | Spermine [extracellular space] => Spermine [cytosol] | several | - | - | -
manganese transport in via proton symport | H [extracellular space] + Mn2 [extracellular space] => H [cytosol] + Mn2 [cytosol] | several | 2.A.55.-.- | - | -
calcium efflux  via ABC system | H [cytosol] + Phosphate [cytosol] + ADP [cytosol] + Ca2 [extracellular space] => H2O [cytosol] + ATP [cytosol] + Ca2 [cytosol] | several | 3.6.3.-, 3.6.3.8, 7.2.2.h | - | -
Dephospho-CoA transporter | 2 H [extracellular space] + Dephospho-CoA [extracellular space] => 2 H [cytosol] + Dephospho-CoA [cytosol] | several | - | - | -
Octadecenoate (n-C18:1) transport in via uniport | octadecenoate [extracellular space] => octadecenoate [cytosol] | several | - | - | -
Menaquinone transport | Menaquinone_7 [extracellular space] => Menaquinone_7 [cytosol] | several | - | - | -
Cobinamide transport via ABC system | H2O [cytosol] + ATP [cytosol] + Cobinamide [extracellular space] => H [cytosol] + Phosphate [cytosol] + ADP [cytosol] + Cobinamide [cytosol] | several | 7.6.2.g | - | -
Octadecanoate transport via proton symport | H [extracellular space] + Octadecanoate (n-C18:0) [extracellular space] => H [cytosol] + Octadecanoate (n-C18:0) [cytosol] | several | - | - | -
oxidized glutathione irreversible uniport | Oxidized_glutathione [extracellular space] => Oxidized_glutathione [cytosol] | several | - | - | -
Tetradecanoate transport via proton symport | H [extracellular space] + Myristic_acid [extracellular space] => H [cytosol] + Myristic_acid [cytosol] | several | - | - | -
Ammonia transport via diffusion | NH3 [extracellular space] => NH3 [cytosol] | several | - | mmp0068 and mmp0065 | -
Eha | 2 Na [extracellular space] + H2 [cytosol] + Fdox*1 [cytosol] => 2 H [cytosol] + 2 Na [cytosol] + Fdred*1 [cytosol] | several | - | mmp1448 and mmp1449 and mmp1450 and mmp1451 and mmp1452 and mmp1453 and mmp1454 and mmp1455 and mmp1456 and mmp1457 and mmp1458 and mmp1459 and mmp1460 and mmp1461 and mmp1462 and mmp1463 and mmp1464 and mmp1465 and mmp1466 and mmp1467 | -
Acetate transport | Acetate [extracellular space] <=> Acetate [cytosol] | several | - | - | -
Ehb | 2 Na [extracellular space] + H2 [cytosol] + Fdox*2 [cytosol] => 2 H [cytosol] + 2 Na [cytosol] + Fdred*2 [cytosol] | several | - | mmp1621 and mmp1622 and mmp1623 and mmp1624 and mmp1625 and mmp1626 and mmp1627 and mmp1628 and mmp1629 and mmp1073 and mmp1074 and mmp1469 and mmp0400 | -
IPOR | CoA [cytosol] + Fdox*2 [cytosol] + Indole-3-pyruvate [cytosol] <=> CO2 [cytosol] + Fdred*2 [cytosol] + S-2-(indol-3 + yl)acetyl-CoA [cytosol] | several | - | (mmp0315 and mmp0316) or (mmp0713 and mmp0714) | -
magnesium transport in/out via permease (no H+) | Mg [cytosol] <=> Mg [extracellular space] | several | 1.A.35.-.- | mmp0711 or mmp1108 | -
magnesium transport via ABC system | H2O [cytosol] + Mg [extracellular space] + ATP [cytosol] => H [cytosol] + Mg [cytosol] + Phosphate [cytosol] + ADP [cytosol] | several | 3.6.3.2, 7.2.2.m | - | -